biotin-carboxyl carrier protein assembly in an organism or community that the file does not name
Subsystem of 4_gapfilling_aucome (AuReMe/MeneVal), a genome-scale metabolic model of an organism or community that the file does not name. It holds 4 reactions and 5 genes.

1. Biotin holoenzyme synthetase (BIOTINLIG-RXN)
   a [biotin carboxyl-carrier protein]-L-lysine + ATP + biotin -> diphosphate + AMP + a [biotin carboxyl-carrier protein]-N6-biotinyl-L-lysine + H+  (cytosol)
   Genes: c4932

2. RXN-7101
   2 a [biotin carboxyl-carrier protein]-N6-biotinyl-L-lysine -> a [biotin carboxyl-carrier-protein dimer]-N6-biotinyl-L-lysine  (cytosol)

3. Biotin carboxylase (BIOTIN-CARBOXYL-RXN)
   a [biotin carboxyl-carrier-protein dimer]-N6-biotinyl-L-lysine + hydrogencarbonate + ATP -> phosphate + a [carboxyl-carrier protein dimer]-N6-carboxybiotinyl-L-lysine + ADP + H+  (cytosol)
   Genes: c4012

4. Acetyl-coenzyme A carboxylase carboxyl transferase subunit beta (RXN0-5055)
   acetyl-CoA + a [carboxyl-carrier protein dimer]-N6-carboxybiotinyl-L-lysine -> malonyl-CoA + a [biotin carboxyl-carrier-protein dimer]-N6-biotinyl-L-lysine  (cytosol)
   Genes: (c2861) or (c2864) or (c0223) or (c4012)

Genes: c4012, c4932, c2861, c2864, c0223